One subsystem of iNovo_engineered_2022 (GLBRC/iNovo), a genome-scale metabolic model of an organism or community that the file does not name: 12 reactions and 9 genes.
The model file names no subsystems; reactions are grouped by the subsystem or pathway that their identifiers have in BiGG, VMH, KEGG or MetaCyc, so a group may be only a fragment of its pathway.

reaction | equation | compartment | EC | gene rule | PMID
1-Deoxy-D-xylulose-5-phosphate isomeroreductase | 1-Deoxy-D-xylulose 5-phosphate + NADPH + H+ → 2-C-Methyl-D-erythritol 4-phosphate + NADP+ | cytosol | - | SARO_RS06895 | -
CTP: 2-C-Methyl-D-erythritol 4-phosphate cytidylyltransferase | 2-C-Methyl-D-erythritol 4-phosphate + CTP → 4-(Cytidine 5'-diphospho)-2-C-methyl-D-erythritol + Diphosphate | cytosol | - | SARO_RS09650 | -
ATP:4-(Cytidine 5'-diphospho)-2-C-methyl-D-erythritol 2-phosphotransferase | 4-(Cytidine 5'-diphospho)-2-C-methyl-D-erythritol + ATP → 2-Phospho-4-(cytidine 5'-diphospho)-2-C-methyl-D-erythritol + ADP | cytosol | - | SARO_RS08920 | -
2-Phospho-4-(cytidine 5'-diphospho)-2-C-methyl-D-erythritol CMP-lyase | 2-Phospho-4-(cytidine 5'-diphospho)-2-C-methyl-D-erythritol → 2-C-Methyl-D-erythritol 2,4-cyclodiphosphate + CMP | cytosol | - | SARO_RS09650 | -
(E)-4-hydroxy-3-methylbut-2-en-1-yl-diphosphate:oxidized ferredoxin oxidoreductase | 2 H+ + 2-C-Methyl-D-erythritol 2,4-cyclodiphosphate + 2 reduced ferredoxin → 1-Hydroxy-2-methyl-2-butenyl 4-diphosphate + H2O + 2 oxidized ferredoxin | cytosol | - | SARO_RS02085 and SARO_RS02085 | -
isopentenyl-diphosphate:ferredoxin oxidoreductase | 1-Hydroxy-2-methyl-2-butenyl 4-diphosphate + 2 reduced ferredoxin + 2 H+ → Isopentenyl diphosphate + 2 oxidized ferredoxin + H2O | cytosol | - | SARO_RS05425 | -
Dimethylallyl-diphosphate:isopentenyl-diphosphate dimethylallyltranstransferase | Dimethylallyl diphosphate + Isopentenyl diphosphate → Diphosphate + Geranyl diphosphate | cytosol | - | SARO_RS11335 | -
Geranyl-diphosphate:isopentenyl-diphosphate geranyltrans-transferase | Geranyl diphosphate + Isopentenyl diphosphate → Diphosphate + trans,trans-Farnesyl diphosphate | cytosol | - | SARO_RS11335 | -
trans,trans-Farnesyl-diphosphate:isopentenyl-diphosphate farnesyltranstransferase | trans,trans-Farnesyl diphosphate + Isopentenyl diphosphate → Diphosphate + Geranylgeranyl diphosphate | cytosol | - | not_added | -
(2E,6E)-farnesyl-diphosphate:isopentenyl-diphosphate cistransferase | trans,trans-Farnesyl diphosphate + 8 Isopentenyl diphosphate → di-trans,poly-cis-Undecaprenyl diphosphate + 8 Diphosphate | cytosol | - | SARO_RS06885 | -
(2E,6E)-farnesyl-diphosphate:isopentenyl-diphosphate farnesyltranstransferase | trans,trans-Farnesyl diphosphate + 5 Isopentenyl diphosphate → all-trans-Octaprenyl diphosphate + 5 Diphosphate | cytosol | - | SARO_RS06780 | -
dimethylallyl diphosphate:ferredoxin oxidoreductase | 1-Hydroxy-2-methyl-2-butenyl 4-diphosphate + 2 reduced ferredoxin + 2 H+ → Dimethylallyl diphosphate + 2 oxidized ferredoxin + H2O | cytosol | - | SARO_RS05425 | -

Genes: SARO_RS11335, not_added, SARO_RS09650, SARO_RS08920, SARO_RS06895, SARO_RS05425, SARO_RS06885, SARO_RS02085, SARO_RS06780

Subsystem: Terpenoid backbone biosynthesis